One subsystem of Path2Models BMID000000142673, a genome-scale metabolic model of Listeria monocytogenes Finland 1998: 9 reactions and 9 genes.
The model assigns no subsystems; reactions are grouped by the KEGG pathway of their KEGG reaction, so a group may be only a fragment of its pathway. Arrows are two-way because the pipeline did not curate directions.

- 2 H(+) + 3 H2O + 3 NADP(+) + hydrogen selenide <-> 5 H(+) + selenous acid + 3 NADPH in the intracellular. Hydrogen selenide:NADP+ oxidoreductase (EC 1.8.1.2, 1.8.1.9), encoded by LMLG_0470 or LMLG_1826 or LMLG_2641.
- diphosphate(3-) + AMP + Sem-tRNA(Met) <-> L-selenomethionine + ATP + tRNA(Met) in the intracellular. Selenomethionine:tRNAMet ligase (AMP-forming) (EC 6.1.1.10), encoded by LMLG_2408.
- 5 H(+) + L-selenomethionine + tetrahydropteroyltri-L-glutamate(4-) <-> 5 H(+) + selenohomocysteine + 5-methyltetrahydropteroyltri-L-glutamate(4-) in the intracellular. 5-methyltetrahydropteroyltri-L-glutamate:L-selenohomocysteine Se-methyltransferase (EC 2.1.1.13, 2.1.1.14), encoded by LMLG_1206.
- 2 H(+) + NH4(+) + pyruvate + selenohomocysteine <-> 2 H(+) + L-selenocystathionine + H2O in the intracellular. Selenocystathionine L-homocysteine-lyase (deaminating) (EC 4.4.1.8), encoded by LMLG_1204 or LMLG_2661.
- H(+) + O-phosphonato-L-homoserine(2-) + L-selenocysteine zwitterion <-> H(+) + L-selenocystathionine + phosphate in the intracellular. O-phosphorylhomoserine:selenocysteine Se-(3-amino-3-carboxypropyl)transferase (EC 2.5.1.-, 2.5.1.48), encoded by LMLG_1205.
- H(+) + L-selenocystathionine + succinate(2-) <-> L-selenocysteine zwitterion + O-succinyl-L-homoserinate(1-) in the intracellular. O4-succinyl-L-homoserine:L-selenocysteine Se-(3-amino-3-carboxypropyl)transferase (EC 2.5.1.48), encoded by LMLG_1205.
- H(+) + L-alanine zwitterion + an oxidized electron acceptor + hydrogen selenide <-> AH2 + L-selenocysteine zwitterion in the intracellular. L-selenocysteine selenide-lyase (L-alanine-forming) (EC 4.4.1.16), encoded by LMLG_2160.
- H2O + Se-methyl-L-selenocysteine zwitterion <-> NH4(+) + pyruvate + methylselenol in the intracellular. Se-methyl-L-selenocysteine methaneselenol-lyase (deaminating; pyruvate-forming) (EC 4.4.1.16), encoded by LMLG_2160.
- 2 H2O + 2 NADP(+) + methylselenol <-> 2 H(+) + Methylselenic acid + 2 NADPH in the intracellular. methaneselenol:NADP+ oxidoreductase (EC 1.8.1.9), encoded by LMLG_0470 or LMLG_1826 or LMLG_2641.

Genes: LMLG_0470, LMLG_1826, LMLG_2641, LMLG_2408, LMLG_1205, LMLG_2160, LMLG_1204, LMLG_2661, LMLG_1206

Subsystem: Selenocompound metabolism